Ascorbate and aldarate metabolism in Salmonella dublin (strain CT_02021853)
Subsystem of Path2Models BMID000000140723, a genome-scale metabolic model of Salmonella dublin (strain CT_02021853). It holds 15 reactions and 34 genes.
The model assigns no subsystems; reactions are grouped by the KEGG pathway of their KEGG reaction, so a group may be only a fragment of its pathway. Arrows are two-way because the pipeline did not curate directions.

reaction | equation | compartment | EC | gene rule | PMID
MNXR4588_i: L-ribulose-5-phosphate 4-epimerase | D-xylulose 5-phosphate(2-) ⇌ L-ribulose 5-phosphate(2-) | intracellular | 5.1.3.4 | SeD_A0105 or SeD_A4062 or SeD_A4785 or MetaCyc_GH9O_127_MONOMER or MetaCyc_GH9O_4557_MONOMER or MetaCyc_GH9O_5511_MONOMER | -
MNXR5347_i: L-ribulose-5-phosphate 3-epimerase | L-xylulose 5-phosphate(2-) ⇌ L-ribulose 5-phosphate(2-) | intracellular | 5.-.-.-, 5.1.3.1, 5.1.3.22 | SeD_A4061 or SeD_A4784 or MetaCyc_GH9O_4556_MONOMER or MetaCyc_GH9O_5510_MONOMER | -
MNXR5409_i: 3-Dehydro-L-gulonate:NADP+ 2-oxidoreductase | H(+) + NADPH + 2,3-diketogulonate ⇌ NADP(+) + 3-dehydro-L-gulonate | intracellular | 1.1.1.130 | SeD_A4053 | -
MNXR165_i: ATP:3-dehydro-L-gulonate 6-phosphotransferase | H(+) + 3-dehydro-L-gulonate 6-phosphate + ADP ⇌ ATP + 3-dehydro-L-gulonate | intracellular | 2.7.1.53 | SeD_A4059 or MetaCyc_GH9O_4554_MONOMER | -
MNXR1722_i: 3-Dehydro-L-gulonate:NAD+ 2-oxidoreductase | H(+) + NADH(2-) + 2,3-diketogulonate ⇌ 3-dehydro-L-gulonate + NAD(+) | intracellular | 1.1.1.130 | SeD_A4053 or MetaCyc_GH9O_4548_MONOMER | -
MNXR24865_i: UDP-glucose:NAD+ 6-oxidoreductase | H2O + UDP-D-glucose(2-) + 2 NAD(+) ⇌ 3 H(+) + 2 NADH(2-) + UDP-alpha-D-glucuronate(3-) | intracellular | 1.1.1.22 | SeD_A2418 | -
MNXR60472_i: R07671 | ascorbate + Protein N(pi)-phospho-L-histidine ⇌ Protein histidine + L-ascorbate-6-phosphate | intracellular | 2.7.1.69 | SeD_A0194 or SeD_A0988 or SeD_A0989 or SeD_A2691 or SeD_A2692 or SeD_A2694 or SeD_A4780 or SeD_A4782 | -
MNXR30752_i: R07677 | H2O + L-ascorbate-6-phosphate ⇌ H(+) + 3-dehydro-L-gulonate 6-phosphate | intracellular | 3.1.1.- | SeD_A4779 or MetaCyc_GH9O_5505_MONOMER | -
MNXR3177_i: 3-dehydro-L-gulonate-6-phosphate carboxy-lyase | H(+) + 3-dehydro-L-gulonate 6-phosphate ⇌ L-xylulose 5-phosphate(2-) + CO(2) | intracellular | 4.1.1.85 | SeD_A4060 or SeD_A4783 or MetaCyc_GH9O_4555_MONOMER or MetaCyc_GH9O_5509_MONOMER | -
MNXR6097_i: R03277 | pyruvate + 2-hydroxy-3-oxopropanoate ⇌ 2-dehydro-3-deoxy-D-glucarate(2-) | intracellular | 4.1.2.20 | SeD_A3608 | -
MNXR17798_i: D-glucarate hydro-lyase | H2O + 2-dehydro-3-deoxy-D-glucarate(2-) ⇌ D-glucarate | intracellular | 4.2.1.40 | SeD_A3280 | -
MNXR2675_i: D-Glucarate hydro-lyase | H2O + 5-dehydro-4-deoxy-D-glucarate(2-) ⇌ D-glucarate | intracellular | 4.2.1.40 | SeD_A3280 or MetaCyc_GH9O_3672_MONOMER | -
MNXR2674_i: 5-Dehydro-4-deoxy-D-glucarate tartronate-semialdehyde-lyase | pyruvate + 2-hydroxy-3-oxopropanoate ⇌ 5-dehydro-4-deoxy-D-glucarate(2-) | intracellular | 4.1.2.20 | SeD_A3608 or MetaCyc_GH9O_4045_MONOMER | -
MNXR2498_i: galactarate hydro-lyase (5-dehydro-4-deoxy-D-glucarate-forming) | H2O + 5-dehydro-4-deoxy-D-glucarate(2-) ⇌ D-galactarate | intracellular | 4.2.1.42 | MetaCyc_GH9O_4049_MONOMER | -
MNXR26627_i: R07674 | H2O + L-galactose 1-phosphate(2-) ⇌ L-galactopyranose + phosphate | intracellular | 3.1.3.- | - | -

Genes: SeD_A4060, SeD_A4783, MetaCyc_GH9O_4555_MONOMER, MetaCyc_GH9O_5509_MONOMER, SeD_A4059, MetaCyc_GH9O_4554_MONOMER, SeD_A0105, SeD_A4062, SeD_A4785, MetaCyc_GH9O_127_MONOMER, MetaCyc_GH9O_4557_MONOMER, MetaCyc_GH9O_5511_MONOMER, SeD_A4061, SeD_A4784, MetaCyc_GH9O_4556_MONOMER, MetaCyc_GH9O_5510_MONOMER, SeD_A2418, SeD_A4053, MetaCyc_GH9O_4548_MONOMER, SeD_A0194, SeD_A0988, SeD_A0989, SeD_A2691, SeD_A2692, SeD_A2694, SeD_A4780, SeD_A4782, SeD_A4779, MetaCyc_GH9O_5505_MONOMER, SeD_A3608, SeD_A3280, MetaCyc_GH9O_3672_MONOMER, MetaCyc_GH9O_4045_MONOMER, MetaCyc_GH9O_4049_MONOMER